One subsystem of GCA_001025215.1 (dienerlab/2026_strain_course), a genome-scale metabolic model of an organism or community that the file does not name: 24 reactions and 5 genes.

1. (S)-malate hydro-lyase (fumarate-forming), EC 4.2.1.2
   L-Malate <=> H2O + Fumarate  (cytosol)

2. fumarate reductase, EC 1.3.5.1
   Fumarate + Menaquinol 8 => Succinate + Menaquinone 8  (cytosol)
   Genes: AP012330_1_652

3. Succinate:CoA ligase (ADP-forming), EC 6.2.1.5
   ATP + CoA + Succinate <=> Phosphate + ADP + Succinyl-CoA  (cytosol)
   Genes: AP012330_1_964 and AP012330_1_965

4. fumarate reductase complex (i.e. FRD, involved in anaerobic respiration, repressed in aerobic respiration), EC 1.3.5.1
   Succinate + Ubiquinone-8 => Fumarate + Ubiquinol-8  (cytosol)
   Genes: AP012330_1_652

5. fumarate reductase, EC 1.3.5.1
   Fumarate + 2-Demethylmenaquinol 8 => Succinate + 2-Demethylmenaquinone 8  (cytosol)
   Genes: AP012330_1_652

6. Succinic dehydrogenase, EC 1.3.5.1
   Succinate + Ubiquinone-6 => Fumarate + Ubiquinol-6  (cytosol)
   Genes: AP012330_1_652

7. fumarate reductase, EC 1.3.5.1
   Fumarate + Menaquinol6 => Succinate + Menaquinone6  (cytosol)
   Genes: AP012330_1_652

8. succinate dehydrogenase (menaquinol 7:0 proton), EC 1.3.5.1
   Fumarate [cytosol] + mql7 [extracellular space] <=> Succinate [cytosol] + Menaquinone 7 [extracellular space]
   Genes: AP012330_1_652

9. succinate dehydrogenase (methylmenaquinol 7: 0proton), EC 1.3.5.1
   Fumarate [cytosol] + methymenaquinol 7 [extracellular space] => Succinate [cytosol] + methylmenaquinone 7 [extracellular space]
   Genes: AP012330_1_652

10. citrate hydroxymutase, EC 4.2.1.3
   Citrate <=> Isocitrate  (cytosol)
   Genes: AP012330_1_1212

11. Isocitrate:NADP+ oxidoreductase (decarboxylating), EC 1.1.1.42
   NADP + Isocitrate => CO2 + NADPH + 2-Oxoglutarate  (cytosol)
   Genes: AP012330_1_877

12. Isocitrate:NADP+ oxidoreductase (decarboxylating), EC 1.1.1.42
   NADP + Isocitrate <=> H+ + NADPH + Oxalosuccinate  (cytosol)
   Genes: AP012330_1_877

13. oxalosuccinate carboxy-lyase (2-oxoglutarate-forming), EC 1.1.1.42
   H+ + Oxalosuccinate => CO2 + 2-Oxoglutarate  (cytosol)
   Genes: AP012330_1_877

14. Isocitrate:NADP+ oxidoreductase, EC 1.1.1.42
   NADP + D-threo-Isocitric acid <=> H+ + NADPH + Oxalosuccinate  (cytosol)
   Genes: AP012330_1_877

15. Isocitrate:NADP+ oxidoreductase, EC 1.1.1.42
   NADP + D-erythro-Isocitric acid <=> H+ + NADPH + Oxalosuccinate  (cytosol)
   Genes: AP012330_1_877

16. isocitrate hydro-lyase (cis-aconitate-forming), EC 4.2.1.3
   Isocitrate <=> H2O + cis-Aconitate  (cytosol)
   Genes: AP012330_1_1212

17. citrate hydro-lyase (cis-aconitate-forming), EC 4.2.1.3
   Citrate <=> H2O + cis-Aconitate  (cytosol)
   Genes: AP012330_1_1212

18. isocitrate hydro-lyase (cis-aconitate-forming), EC 4.2.1.3
   D-threo-Isocitric acid <=> H2O + cis-Aconitate  (cytosol)
   Genes: AP012330_1_1212

19. isocitrate hydro-lyase (cis-aconitate-forming), EC 4.2.1.3
   D-erythro-Isocitric acid <=> H2O + cis-Aconitate  (cytosol)
   Genes: AP012330_1_1212

20. Itaconate:CoA ligase (ADP-forming), EC 6.2.1.5
   H+ + ATP + CoA + Itaconate <=> Phosphate + ADP + Itaconyl-CoA  (cytosol)
   Genes: AP012330_1_964 and AP012330_1_965

21. citrate hydroxymutase, EC 4.2.1.3
   Citrate <=> D-threo-Isocitric acid  (cytosol)
   Genes: AP012330_1_1212

22. Isocitrate:NADP+ oxidoreductase (decarboxylating), EC 1.1.1.42
   NADP + D-threo-Isocitric acid => CO2 + NADPH + 2-Oxoglutarate  (cytosol)
   Genes: AP012330_1_877

23. citrate hydroxymutase, EC 4.2.1.3
   Citrate <=> D-erythro-Isocitric acid  (cytosol)
   Genes: AP012330_1_1212

24. Isocitrate:NADP+ oxidoreductase (decarboxylating), EC 1.1.1.42
   NADP + D-erythro-Isocitric acid => CO2 + NADPH + 2-Oxoglutarate  (cytosol)
   Genes: AP012330_1_877

Genes: AP012330_1_877, AP012330_1_964, AP012330_1_965, AP012330_1_1212, AP012330_1_652

Subsystem: reductive TCA cycle I